# Cardiolipin Biosynthesis CL(i-13:0/i-12:0/a-13:0/a-15:0) (SMP0056905, PW057826)

Organism: Homo sapiens
Category: Metabolite Pathway / Disease

## Reactions and transport
1. NADH + Dihydroxyacetone phosphate + Hydrogen Ion => NAD + Glycerol 3-phosphate; enzyme: Glycerol-3-phosphate dehydrogenase [NAD(+)], cytoplasmic (GPD1)
2. Isotridecanoyl-CoA + Glycerol 3-phosphate => Coenzyme A + LPA(i-13:0/0:0); enzyme: Glycerol-3-phosphate acyltransferase 1, mitochondrial (GPAM)
3. LPA(i-13:0/0:0) + Isododecanoyl-CoA => Coenzyme A + PA(i-13:0/i-12:0); enzyme: 1-acyl-sn-glycerol-3-phosphate acyltransferase epsilon (AGPAT5)
4. Cytidine triphosphate + PA(i-13:0/i-12:0) => CDP-DG(i-13:0/i-12:0) + Pyrophosphate; enzyme: Phosphatidate cytidylyltransferase 2 (CDS2); EC 2.7.7.41
5. CDP-DG(i-13:0/i-12:0) + Glycerol 3-phosphate => Cytidine monophosphate + PGP(i-13:0/i-12:0); enzyme: CDP-diacylglycerol--glycerol-3-phosphate 3-phosphatidyltransferase, mitochondrial (PGS1); EC 2.7.8.5
6. Water + PGP(i-13:0/i-12:0) => PG(i-13:0/i-12:0) + Phosphate; enzyme: Phosphatidylglycerophosphatase and protein-tyrosine phosphatase 1 (PTPMT1)
7. CDP-DG(a-13:0/a-15:0) + PG(i-13:0/i-12:0) => Cytidine monophosphate + CL(i-13:0/i-12:0/a-13:0/a-15:0); enzyme: Cardiolipin synthase (CRLS1)

## Linked pathways
Glycolysis via Dihydroxyacetone phosphate

## Proteins
Phosphatidate cytidylyltransferase 2 (CDS2, O95674); Cardiolipin synthase (CRLS1, Q9UJA2); CDP-diacylglycerol--glycerol-3-phosphate 3-phosphatidyltransferase, mitochondrial (PGS1, Q32NB8); Glycerol-3-phosphate acyltransferase 1, mitochondrial (GPAM, Q9HCL2); Glycerol-3-phosphate dehydrogenase [NAD(+)], cytoplasmic (GPD1, P21695); Phosphatidylglycerophosphatase and protein-tyrosine phosphatase 1 (PTPMT1, Q8WUK0); 1-acyl-sn-glycerol-3-phosphate acyltransferase epsilon (AGPAT5, Q9NUQ2)

## Metabolites
CDP-DG(a-13:0/a-15:0); CDP-DG(i-13:0/i-12:0); CL(i-13:0/i-12:0/a-13:0/a-15:0); Coenzyme A; Cytidine monophosphate; Cytidine triphosphate; Dihydroxyacetone phosphate; Glycerol 3-phosphate; Hydrogen Ion; Isododecanoyl-CoA; Isotridecanoyl-CoA; LPA(i-13:0/0:0); NAD; NADH; PA(i-13:0/i-12:0); PG(i-13:0/i-12:0); PGP(i-13:0/i-12:0); Phosphate; Pyrophosphate; Water

## Summary
Cardiolipin (CL) is an important component of the inner mitochondrial membrane where it constitutes about 20% of the total lipid composition. It is essential for the optimal function of numerous enzymes that are involved in mitochondrial energy metabolism. (Wikipedia) Cardiolipin biosynthesis occurs mainly in the mitochondria, but there also exists an alternative synthesis route for CDP-diacylglycerol that takes place in the endoplasmic reticulum. This second route may supplement this pathway. All membrane-localized enzymes are coloured dark green in the image. First, dihydroxyacetone phosphate (or glycerone phosphate) from glycolysis is used by the cytosolic enzyme glycerol-3-phosphate dehydrogenase [NAD(+)] to synthesize sn-glycerol 3-phosphate. Second, the mitochondrial outer membrane enzyme glycerol-3-phosphate acyltransferase esterifies an acyl-group to the sn-1 position of sn-glycerol 3-phosphate to form 1-acyl-sn-glycerol 3-phosphate (lysophosphatidic acid or LPA). Third, the enzyme 1-acyl-sn-glycerol-3-phosphate acyltransferase converts LPA into phosphatidic acid (PA or 1,2-diacyl-sn-glycerol 3-phosphate) by esterifying an acyl-group to the sn-2 position of the glycerol backbone. PA is then transferred to the inner mitochondrial membrane to continue cardiolipin synthesis. Fourth, magnesium-dependent phosphatidate cytidylyltransferase catalyzes the conversion of PA into CDP-diacylglycerol. Fifth, CDP-diacylglycerol--glycerol-3-phosphate 3-phosphatidyltransferase synthesizes phosphatidylglycerophosphate (PGP). Sixth, phosphatidylglycerophosphatase and protein-tyrosine phosphatase dephosphorylates PGP to form phosphatidylglycerol (PG). Last, cardiolipin synthase catalyzes the synthesis of cardiolipin by transferring a phosphatidyl group from a second CDP-diacylglycerol to PG. It requires a divalent metal cation cofactor. Newly synthesized cardiolipins undergo remodeling, a process carried out by the enzyme tafazzin. A mutated tafazzin gene disrupts this post-synthetic remodeling and causes Barth syndrome (BTHS), an X-linked human disease (PMID: 16973164). BTHS patients seem to lack acyl specificity and consequently, many potential cardiolipin species can exist (PMID: 16226238).

## References
PMID 16678169, PMID 21173190, PMID 22409430, PMID 18238778, PMID 16460752, PMID 24549054, PMID 7772607, PMID 14702039, PMID 17974005